F3M07_ (sirno/niche_expansion_data): Energy Metabolism
Organism: an organism or community that the file does not name
3 reactions and 2 genes.
The model file names no subsystems; reactions are grouped by the subsystem or pathway that their identifiers have in BiGG, VMH, KEGG or MetaCyc, so a group may be only a fragment of its pathway.

1. Quinon:iron(III) oxidoreductase (FERIRDe)
   2 Fe3+ [extracellular space] + Ubiquinol [cytosol] => 2 Fe2+ [extracellular space] + 2 H+ [extracellular space] + Ubiquinone [cytosol]

2. Periplasmic Cytochromes Intracellular cytochrome electron transfer (proton coupled, 1 H+ in) (PPCCYTC1pp)
   H+ [cytosol] + Ferricytochrome c [cytosol] + Periplasmic cytochromes c type - reduced [periplasm] => H+ [periplasm] + Ferrocytochrome C [cytosol] + Periplasmic cytochromes c type oxidized [periplasm]
   Genes: SEED_fig_6666666_304735_peg_1361

3. Succinate dehydrogenase cytochrome b (SUCD3)
   FADH2 + Ubiquinone => FAD + Ubiquinol  (cytosol)
   Genes: SEED_fig_6666666_304735_peg_199